One subsystem of 2015_07_24_model (marichards/methanococcus), a genome-scale metabolic model of an organism or community that the file does not name: 4 reactions and 4 genes.

1. Sedoheptulose-7-phosphate:D-glyceraldehyde-3-phosphate, EC 2.2.1.1
   Sedoheptulose7-phosphate + Glyceraldehyde3-phosphate ⇌ D-Xylulose5-phosphate + ribose-5-phosphate  (cytosol)
   Genes: mmp1113 or mmp1115

2. D-Ribulose-5-phosphate 3-epimerase, EC 5.1.3.1
   D-Ribulose5-phosphate ⇌ D-Xylulose5-phosphate  (cytosol)
   Genes: mmp1114

3. D-Fructose 6-phosphate:D-glyceraldehyde-3-phosphate glycolaldehyde, EC 2.2.1.1
   D-fructose-6-phosphate + Glyceraldehyde3-phosphate ⇌ D-Xylulose5-phosphate + D-Erythrose4-phosphate  (cytosol)
   Genes: mmp1113 or mmp1115

4. D-Ribose-5-phosphate ketol-isomerase, EC 5.3.1.6
   ribose-5-phosphate ⇌ D-Ribulose5-phosphate  (cytosol)
   Genes: mmp1189

Subsystem: Pentose Phosphate Pathway